A KEGG organism pathway
Organism: Bacillus cereus ATCC 14579 (Prokaryotes > Bacteria > Bacilli > Bacillus)
Projected from a reference pathway through KEGG orthologs, so not all of it need apply to this organism.

## Genes
BC3769: DNA mismatch repair protein mutS [K03555]
BC3480: DNA mismatch repair protein mutS [K07456]
BC3768: DNA mismatch repair protein mutL [K03572]
BC0340: DNA helicase II [K03657; EC 5.6.2.4]
BC1041: ATP-dependent DNA helicase rep [K03657; EC 5.6.2.4]
BC1223: ATP-dependent DNA helicase [K03657; EC 5.6.2.4]
BC4179: Exodeoxyribonuclease VII large subunit [K03601; EC 3.1.11.6]
BC4178: Exodeoxyribonuclease VII small subunit [K03602; EC 3.1.11.6]
BC4403: Single-stranded-DNA-specific exonuclease recJ [K07462; EC 3.1.-.-]
BC2154: Single-strand DNA binding protein [K03111]
BC5475: Single-strand DNA binding protein [K03111]
BC4605: DNA polymerase III alpha subunit [K02337; EC 2.7.7.7]
BC3816: DNA polymerase III alpha subunit [K03763; EC 2.7.7.7]
BC0002: DNA polymerase III, beta chain [K02338; EC 2.7.7.7]
BC2693: DNA polymerase III, beta chain [K02338; EC 2.7.7.7]
BC0024: DNA polymerase III subunit gamma/tau [K02343; EC 2.7.7.7]
BC4321: DNA polymerase III, delta subunit [K02340; EC 2.7.7.7]
BC0037: DNA polymerase III, delta' subunit [K02341; EC 2.7.7.7]
BC3611: DNA polymerase III alpha subunit [K02342; EC 2.7.7.7]
BC0341: NAD-dependent DNA ligase [K01972; EC 6.5.1.2]

The pathway described above: Mismatch repair - Bacillus cereus ATCC 14579
KEGG pathway bce03430
Class: Genetic Information Processing > Replication and repair

DNA mismatch repair (MMR) is a highly conserved biological pathway that plays a key role in maintaining genomic stability. MMR corrects DNA mismatches generated during DNA replication, thereby preventing mutations from becoming permanent in dividing cells. MMR also suppresses homologous recombination and was recently shown to play a role in DNA damage signaling. Defects in MMR are associated with genome-wide instability, predisposition to certain types of cancer including HNPCC, resistance to certain chemotherapeutic agents, and abnormalities in meiosis and sterility in mammalian systems. The Escherichia coli MMR pathway has been extensively studied and is well characterized. In E. coli, the mismatch-activated MutS-MutL-ATP complex licenses MutH to incise the nearest unmethylated GATC sequence. UvrD and an exonuclease generate a gap. This gap is filled by pol III and DNA ligase. The GATC sites are then methylated by Dam. Several human MMR proteins have been identified based on their homology to E. coli MMR proteins. These include human homologs of MutS and MutL. Although E. coli MutS and MutL proteins are homodimers, human MutS and MutL homologs are heterodimers. The role of hemimethylated dGATC sites as a signal for strand discrimination is not conserved from E. coli to human. Human MMR is presumed to be nick-directed in vivo, and is thought to discriminate daughter and template strands using a strand-specific nick.
